One subsystem of KBase model GCF_000021645.1, a genome-scale metabolic model of Dictyoglomus turgidum DSM 6724: 3 reactions and 8 genes.
The model file names no subsystems; reactions are grouped by the subsystem or pathway that their identifiers have in BiGG, VMH, KEGG or MetaCyc, so a group may be only a fragment of its pathway.

1. maltose glucohydrolase, EC 3.2.1.20
   H2O + Maltose <=> 2 D-Glucose  (cytosol)
   Genes: Dtur_0157 and Dtur_0650 and Dtur_0171

2. cellobiose glucohydrolase, EC 3.2.1.21
   H2O + CELB => 2 beta-D-Glucose  (cytosol)
   Genes: Dtur_0321 and Dtur_0289 and Dtur_0219 and Dtur_1799 and Dtur_0462

3. cellobiose glucohydrolase, EC 3.2.1.21, 3.2.1.74
   H2O + CELB => 2 D-Glucose  (cytosol)
   Genes: Dtur_0321 and Dtur_0289 and Dtur_0219 and Dtur_1799 and Dtur_0462

Subsystem: Starch and sucrose metabolism